Lysine metabolism in Staphylococcus aureus M1092
Subsystem of AGORA2 Staphylococcus aureus M1092, a genome-scale metabolic model of Staphylococcus aureus M1092, version 2.01. It holds 8 reactions and 10 genes.

1. 4-hydroxy-tetrahydrodipicolinate synthase
   L-Aspartate 4-semialdehyde + Pyruvate <=> 4-hydroxy-tetrahydrodipicolinate + H2O + H+  (cytosol)
   Genes: 1158466.3.1998.peg

2. 4-hydroxy-tetrahydrodipicolinate reductase
   4-hydroxy-tetrahydrodipicolinate + H+ + NADH <=> H2O + NAD+ + 2,3,4,5-Tetrahydrodipicolinate  (cytosol)
   Genes: 1158466.3.1999.peg

3. L,L-diaminopimelate aminotransferase (irreversible)
   L-glutamate + H2O + H+ + 2,3,4,5-Tetrahydrodipicolinate => LL-2,6-Diaminoheptanedioate + 2-Oxoglutarate  (cytosol)
   Genes: 1158466.3.2000.peg

4. diaminopimelate epimerase, EC 5.1.1.7
   LL-2,6-Diaminoheptanedioate <=> meso-2,6-Diaminoheptanedioate  (cytosol)
   Genes: U5M_RS14145

5. diaminopimelate decarboxylase, EC 4.1.1.20
   meso-2,6-Diaminoheptanedioate + H+ => CO2 + L-lysine  (cytosol)
   Genes: 1158466.3.1938_21.peg or 1158466.3.2283_21.peg

6. lysine decarboxylase, EC 4.1.1.18
   H+ + L-lysine => 1,5-Diaminopentane + CO2  (cytosol)
   Genes: U5M_RS09545

7. Acetyl-L,L-diaminopimelate aminotransferase, EC 2.6.1.-
   2-Oxoglutarate + N6-Acetyl-LL-2,6-diaminoheptanedioate <=> N Acetyl L 2 amino 6 oxopimelate + L-glutamate  (cytosol)
   Genes: 1158466.3.1163.peg or 1158466.3.2001.peg

8. N-acetyl-L,L-diaminopimelate deacetylase irreversible
   H2O + N6-Acetyl-LL-2,6-diaminoheptanedioate => LL-2,6-Diaminoheptanedioate + Acetate  (cytosol)
   Genes: 1158466.3.2002_18.peg

Genes: 1158466.3.2000.peg, 1158466.3.1999.peg, 1158466.3.1998.peg, 1158466.3.1163.peg, 1158466.3.2001.peg, 1158466.3.2002_18.peg, 1158466.3.1938_21.peg, 1158466.3.2283_21.peg, U5M_RS14145, U5M_RS09545